Arginine and proline metabolism in Pseudomonas putida KT2440
Subsystem of model_ppu4 (SystemsBioinformatics/pub-data), a genome-scale metabolic model of Pseudomonas putida KT2440. It holds 11 reactions and 15 genes.

reaction | equation | compartment | EC | gene rule | PMID
R00670 (L-Ornithine<=>Putrescine+CO2) | L-Ornithine <-> Putrescine + CO2 | C 00001 | - | PP_0864 | -
R01157 (Agmatine+H2O<=>Putrescine+Urea) | Agmatine + H2O <-> Putrescine + Urea | C 00001 | - | PP_4523 | -
R01154 (Acetyl-CoA+Putrescine<=>CoA+N-Acetylputrescine) | Putrescine + Acetyl-CoA <-> N-Acetylputrescine + CoA | C 00001 | - | PP_0820 | -
R01155 (Putrescine+2-Oxoglutarate<=>4-Aminobutyraldehyde+L-Glutamate) | Putrescine + 2-Oxoglutarate <-> 4-Aminobutyraldehyde + L-Glutamate | C 00001 | - | PP_2782 | -
R07419 (4-(L-gamma-Glutamylamino)butanoate+H2O<=>4-Aminobutanoate+L-Glutamate) | 4-(L-gamma-Glutamylamino)butanoate + H2O <-> 4-Aminobutanoate + L-Glutamate | C 00001 | - | PP_5298 | -
R07414 (ATP+L-Glutamate+Putrescine<=>ADP+Orthophosphate+gamma-L-Glutamylputrescine) | Putrescine + L-Glutamate + ATP <-> gamma-L-Glutamylputrescine + ADP + Orthophosphate | C 00001 | - | PP_3148 or PP_5299 or PP_4547 or PP_2178 | -
R01986 (4-Aminobutyraldehyde+NADP++H2O<=>4-Aminobutanoate+NADPH+H+) | 4-Aminobutyraldehyde + H2O + NADP+ <-> 4-Aminobutanoate + H+ + NADPH | C 00001 | - | PP_2487 or PP_0545 | -
R02549 (4-Aminobutyraldehyde+NAD++H2O<=>4-Aminobutanoate+NADH+H+) | 4-Aminobutyraldehyde + NAD+ + H2O <-> 4-Aminobutanoate + H+ + NADH | C 00001 | - | PP_0545 or PP_1481 or PP_2487 | -
R00671 (L-Ornithine<=>L-Proline+Ammonia) | L-Ornithine <-> Ammonia + L-Proline | C 00001 | - | PP_3190 | -
R05050 (N4-Acetylaminobutanal+NAD++H2O<=>4-Acetamidobutanoate+NADH+H+) | N4-Acetylaminobutanal + NAD+ + H2O <-> 4-Acetamidobutanoate + H+ + NADH | C 00001 | - | PP_0545 or PP_2487 | -
R03178 (5-Guanidino-2-oxopentanoate<=>4-Guanidinobutanal+CO2) | 5-Guanidino-2-oxopentanoate <-> 4-Guanidinobutanal + CO2 | C 00001 | - | PP_3723 or PP_1394 | -